37326.9 (emmamglass/ProbioticsAndWomensHealth): Phenylalanine metabolism
Organism: Nocardia brasiliensis
31 reactions and 109 genes.
The model file names no subsystems; reactions are grouped by the subsystem or pathway that their identifiers have in BiGG, VMH, KEGG or MetaCyc, so a group may be only a fragment of its pathway.
The model names genes by KEGG entries, such as nga:Ngar_c32780. These are probably homologs, not this organism's own genes.

1. 2-hydroxy-6-ketononotrienedioate hydrolase, EC 3.7.1.-, 3.7.1.14
   2-Hydroxy-6-ketononatrienedioate + H2O -> Fumarate + Oxopent-4-enoate + H+  (cytosol)
   Genes: nga:Ngar_c32780 or scu:SCE1572_28500

2. 2-oxopent-4-enoate hydratase, EC 4.2.1.80
   Oxopent-4-enoate + H2O <-> 4-Hydroxy-2-oxovalerate  (cytosol)
   Genes: nbr:O3I_002620

3. 4-Hydroxy-2-Oxopentanoate Pyruvate-Lyase (Acetaldehyde-Forming), EC 4.1.3.39
   Pyruvate + Acetaldehyde <-> 4-Hydroxy-2-oxovalerate  (cytosol)
   Genes: nbr:O3I_002630

4. 2-Hydroxy-6-Oxonona-2,4-Diene-1,9-Dioate Succinylhydrolase, EC 3.7.1.-, 3.7.1.14
   2-Hydroxy-6-oxonona-2,4-diene-1,9-dioate + H2O -> Succinate + H+ + Oxopent-4-enoate  (cytosol)
   Genes: nga:Ngar_c32780 or scu:SCE1572_28500

5. Phenylpropanoate:NAD+ delta2-oxidoreductase, EC 1.3.1.31
   (E)-Cinnamate + NADH + H+ <-> Phenylpropanoate + NAD  (cytosol)
   Genes: nth:Nther_1022

6. 3-phenylpropanoate,NADH:oxygen oxidoreductase (2,3-hydroxylating), EC 1.14.12.19
   NADH + O2 + H+ + Phenylpropanoate -> cis-3-(3-carboxyethyl)-3,5-cyclohexadiene-1,2-diol + NAD  (cytosol)
   Genes: nbr:O3I_008695 or nbr:O3I_018390 or nbr:O3I_038140 or nah:F5544_24880

7. 2,3-Dehydroadipyl-Coa Hydratase, EC 4.2.1.17
   (3S)-3-Hydroxyadipyl-CoA <-> 5-Carboxy-2-pentenoyl-CoA + H2O  (cytosol)
   Genes: reb:XU06_25025 or dex:HWD60_13890 or nbr:O3I_002090 or nbr:O3I_006115 or nbr:O3I_010045 or nbr:O3I_040575 or nbr:O3I_001385 or nbr:O3I_029395 or nbr:O3I_032210 or nbr:O3I_037745 or nbr:O3I_002770 or nbr:O3I_002830 or nbr:O3I_002925 or nbr:O3I_004110 or nbr:O3I_006105 or nbr:O3I_039970 or nbr:O3I_003790

8. 3-oxo-5,6-dehydrosuberyl-CoA thiolase, EC 2.3.1.16
   (5Z)-7-carboxy-3-oxohept-5-enoyl-CoA + CoA <-> Acetyl-CoA + 5-Carboxy-2-pentenoyl-CoA  (cytosol)
   Genes: gph:GEMMAAP_17180 or nbr:O3I_031610 or gru:GCWB2_02255 or aalg:AREALGSMS7_02917 or keb:GXN75_03350 or kal:KALB_2103 or psuu:Psuf_001480 or roa:Pd630_LPD16137 or nfa:NFA_41970

9. Succinyl-CoA:acetyl-CoA C-acyltransferase, EC 2.3.1.-, 2.3.1.16, 2.3.1.174
   Acetyl-CoA + Succinyl-CoA <-> 3-Oxoadipyl-CoA + CoA  (cytosol)
   Genes: nbr:O3I_035060 or nbr:O3I_032645 or nbr:O3I_005245 or nfa:NFA_35170 or nbr:O3I_003405 or nbr:O3I_041725 or nbr:O3I_041190

10. 3-Hydroxyadipyl-Coa Dehydrogenase, EC 1.1.1.157, 1.1.1.35
   NAD + (3S)-3-Hydroxyadipyl-CoA <-> NADH + H+ + 3-Oxoadipyl-CoA  (cytosol)
   Genes: nbr:O3I_039165 or nbr:O3I_001385 or nbr:O3I_018995 or nbr:O3I_022790

11. Acetaldehyde Dehydrogenase (Acetylating), EC 1.2.1.10
   NAD + CoA + Acetaldehyde <-> NADH + Acetyl-CoA + H+  (cytosol)
   Genes: nbr:O3I_002625

12. 2-(1,2-Epoxy-1,2-Dihydrophenyl)Acetyl-Coa Isomerase, EC 5.3.3.18
   2-Oxepin-2(3H)-ylideneacetyl-CoA -> 2-(1,2-Epoxy-1,2-dihydrophenyl)acetyl-CoA  (cytosol)
   Genes: gph:GEMMAAP_17180 or nbr:O3I_031610 or gru:GCWB2_02255 or aalg:AREALGSMS7_02917 or keb:GXN75_03350 or kal:KALB_2103 or psuu:Psuf_001480 or roa:Pd630_LPD16137 or nfa:NFA_41970

13. 3-(3-Hydroxyphenyl)Propanoate,Nadh:Oxygen Oxidoreductase (2-Hydroxylating), EC 1.14.13.127
   Dihydro-3-coumaric acid + NADH + O2 + H+ -> 2,3-Dihydroxyphenylpropanoate + H2O + NAD  (cytosol)
   Genes: aab:A4R43_34660 or nbr:O3I_022415 or nbr:O3I_029850 or noa:BKM31_20715 or bstg:WT74_05055 or fal:FRAAL2565 or nbr:O3I_019040 or byi:BYI23_A020030

14. (2E)-3-(3-Hydroxyphenyl)Prop-2-Enoate,Nadh:Oxygen Oxidoreductase (2-Hydroxylating), EC 1.14.13.127
   3-Coumaric acid + NADH + O2 + H+ -> 2,3-dihydroxicinnamic acid + H2O + NAD  (cytosol)
   Genes: aab:A4R43_34660 or nbr:O3I_022415 or nbr:O3I_029850 or noa:BKM31_20715 or bstg:WT74_05055 or fal:FRAAL2565 or nbr:O3I_019040 or byi:BYI23_A020030

15. trans-Cinnamate,NADH:oxygen oxidoreductase (2,3-hydroxylating), EC 1.14.12.19
   NADH + O2 + H+ + (E)-Cinnamate -> cis-3-(3-Carboxyethenyl)-3,5-cyclohexadiene-1,2-diol + NAD  (cytosol)
   Genes: nbr:O3I_008695 or nbr:O3I_018390 or nbr:O3I_038140 or nah:F5544_24880

16. Phenylalanine Transaminase, EC 2.6.1.1, 2.6.1.5, 2.6.1.57
   L-Glutamate + Phenylpyruvate <-> 2-Oxoglutarate + L-Phenylalanine  (cytosol)
   Genes: nbr:O3I_041050 or sfi:SFUL_448 or pmut:DPM13_18890 or nbr:O3I_017180 or nbr:O3I_034065 or nbr:O3I_011000 or nbr:O3I_012320 or nbr:O3I_000975

17. L-Phenylalanine:Oxygen Oxidoreductase (Decarboxylating), EC 1.11.1.21, 1.11.1.7, 1.13.12.9
   O2 + L-Phenylalanine -> H2O + CO2 + 2-Phenylacetamide  (cytosol)
   Genes: nbr:O3I_018595 or nbr:O3I_014530

18. 2-phenylacetamide amidohydrolase, EC 3.5.1.4
   2-Phenylacetamide + H2O + H+ <-> PACT + NH3  (cytosol)
   Genes: nbr:O3I_007025 or nbr:O3I_019410 or nbr:O3I_016470 or nbr:O3I_007665 or nbr:O3I_022955 or nbr:O3I_020595 or nbr:O3I_002170 or lagg:B0E33_10030 or nbr:O3I_009705

19. Phenylacetate-Coa Ligase, EC 6.2.1.30
   ATP + CoA + PACT -> PPi + AMP + 2 H+ + Phenylacetyl-CoA  (cytosol)
   Genes: nbr:O3I_020045 or pth:PTH_0685 or dalk:DSCA_28400 or noz:DMB37_04150 or dwd:DSCW_47150 or dov:DSCO28_35770 or dba:Dbac_1405 or dat:HRM2_37970

20. R09840, EC 3.1.2.-
   Phenylacetyl-CoA + H2O -> 2-phenylacetate + CoA + H+  (cytosol)
   Genes: nbr:O3I_038370 or glo:Glov_2244 or nod:FOH10_06810 or dti:Desti_4878

21. Phenylacetyl-Coa:Oxygen Oxidoreductase (1,2-Epoxidizing), EC 1.14.13.149
   NADPH + O2 + H+ + Phenylacetyl-CoA -> H2O + NADP + 2-(1,2-Epoxy-1,2-dihydrophenyl)acetyl-CoA  (cytosol)
   Genes: sacg:FDZ84_30865 or npn:JI59_20045 or aeb:C6I20_03080 or samy:DB32_005349 or psf:PSE_2432

22. phenylacetyl-CoA:quinone oxidoreductase, EC 1.17.5.1
   H2O + 2 Chinone + Phenylacetyl-CoA <-> Phenylglyoxylyl-CoA + 2 Quinol  (cytosol)
   Genes: azd:CDA09_15515

23. phenylglyoxylyl-CoA hydrolase, EC 3.1.2.25
   H2O + Phenylglyoxylyl-CoA -> CoA + H+ + Benzoylformate  (cytosol)
   Genes: azd:CDA09_15515

24. Aldehyde Dehydrogenase (Phenylacetaldehyde, Nad), EC 1.2.1.39, 1.2.1.5
   H2O + NAD + alpha-Tolualdehyde <-> NADH + H+ + PACT  (cytosol)
   Genes: rhb:NY08_3164 or rav:AAT18_18380

25. Aldehyde:NADP+ oxidoreductase, EC 1.2.1.5
   H2O + NADP + alpha-Tolualdehyde <-> NADPH + H+ + PACT  (cytosol)
   Genes: rhb:NY08_3164

26. L-Phenylalanine Carboxy-Lyase (Phenylethylamine-Forming), EC 4.1.1.28, 4.1.1.53
   L-Phenylalanine + H+ -> Phenethylamine + CO2  (cytosol)
   Genes: mtw:CQW49_12090 or hoh:Hoch_4339

27. Aminephen-Rxn.P, EC 1.4.3.21, 1.4.3.4, 1.4.3.6
   Phenethylamine + H2O + O2 -> alpha-Tolualdehyde + NH3 + H2O2  (cytosol)
   Genes: nbr:O3I_006945 or nbr:O3I_013435 or nbr:O3I_013440 or nbr:O3I_008150 or nbr:O3I_022645 or nbr:O3I_008465 or nbr:O3I_021140

28. L-Phenylalanine,Tetrahydrobiopterin:Oxygen Oxidoreductase (4-Hydroxylating), EC 1.14.16.1
   Tetrahydrobiopterin + O2 + L-Phenylalanine -> H2O + L-Tyrosine + Dihydrobiopterin  (cytosol)
   Genes: nbr:O3I_005335

29. Caffeoyl-CoA O-methyltransferase, EC 2.1.1.104
   Caffeoyl-CoA + S-Adenosyl-L-methionine <-> Feruloyl-CoA + S-Adenosyl-homocysteine + H+  (cytosol)
   Genes: sle:sle_66660 or rca:Rcas_1933 or mhd:Marky_1547

30. Phenylpyruvate Dioxygenase, EC 1.13.11.27
   O2 + Phenylpyruvate -> 2-Hydroxyphenylacetate + CO2  (cytosol)
   Genes: nbr:O3I_038240

31. N-Benzoylglycine amidohydrolase, EC 3.5.1.32
   Hippurate + H2O <-> Glycine + Benzoate  (cytosol)
   Genes: cser:CCO03_03485 or vbo:CKY39_16840

Genes: nbr:O3I_038370, glo:Glov_2244, nod:FOH10_06810, dti:Desti_4878, nga:Ngar_c32780, scu:SCE1572_28500, nth:Nther_1022, reb:XU06_25025, dex:HWD60_13890, nbr:O3I_002090, nbr:O3I_006115, nbr:O3I_010045, nbr:O3I_040575, nbr:O3I_001385, nbr:O3I_029395, nbr:O3I_032210, nbr:O3I_037745, nbr:O3I_002770, nbr:O3I_002830, nbr:O3I_002925, nbr:O3I_004110, nbr:O3I_006105, nbr:O3I_039970, nbr:O3I_003790, gph:GEMMAAP_17180, nbr:O3I_031610, gru:GCWB2_02255, aalg:AREALGSMS7_02917, keb:GXN75_03350, kal:KALB_2103, psuu:Psuf_001480, roa:Pd630_LPD16137, nfa:NFA_41970, nbr:O3I_007025, nbr:O3I_019410, nbr:O3I_016470, nbr:O3I_007665, nbr:O3I_022955, nbr:O3I_020595, nbr:O3I_002170, lagg:B0E33_10030, nbr:O3I_009705, nbr:O3I_020045, pth:PTH_0685, dalk:DSCA_28400, noz:DMB37_04150, dwd:DSCW_47150, dov:DSCO28_35770, dba:Dbac_1405, dat:HRM2_37970, aab:A4R43_34660, nbr:O3I_022415, nbr:O3I_029850, noa:BKM31_20715, bstg:WT74_05055, fal:FRAAL2565, nbr:O3I_019040, byi:BYI23_A020030, nbr:O3I_035060, nbr:O3I_032645, nbr:O3I_005245, nfa:NFA_35170, nbr:O3I_003405, nbr:O3I_041725, nbr:O3I_041190, nbr:O3I_018595, nbr:O3I_014530, nbr:O3I_008695, nbr:O3I_018390, nbr:O3I_038140, nah:F5544_24880, nbr:O3I_006945, nbr:O3I_013435, nbr:O3I_013440, nbr:O3I_008150, nbr:O3I_022645, nbr:O3I_008465, nbr:O3I_021140, sacg:FDZ84_30865, npn:JI59_20045, aeb:C6I20_03080, samy:DB32_005349, psf:PSE_2432, nbr:O3I_039165, nbr:O3I_018995, nbr:O3I_022790, nbr:O3I_041050, sfi:SFUL_448, pmut:DPM13_18890, nbr:O3I_017180, nbr:O3I_034065, nbr:O3I_011000, nbr:O3I_012320, nbr:O3I_000975, sle:sle_66660, rca:Rcas_1933, mhd:Marky_1547, mtw:CQW49_12090, hoh:Hoch_4339, nbr:O3I_038240, azd:CDA09_15515, cser:CCO03_03485, vbo:CKY39_16840, nbr:O3I_005335, rhb:NY08_3164, rav:AAT18_18380, nbr:O3I_002620, nbr:O3I_002625, nbr:O3I_002630